# Cardiolipin Biosynthesis CL(14:0/15:0/18:1(9Z)/18:1(11Z)) (SMP0096469, PW097492)

Organism: Drosophila melanogaster
Category: Metabolite Pathway / Metabolic

## Description
Cardiolipin (CL) is an important component of the inner mitochondrial membrane where it constitutes about 20% of the total lipid composition. It is essential for the optimal function of numerous enzymes that are involved in mitochondrial energy metabolism (Wikipedia). Cardiolipin biosynthesis occurs mainly in the mitochondria, but there also exists an alternative synthesis route for CDP-diacylglycerol that takes place in the endoplasmic reticulum. This second route may supplement this pathway. All membrane-localized enzymes are coloured dark green in the image. First, dihydroxyacetone phosphate (or glycerone phosphate) from glycolysis is used by the cytosolic enzyme glycerol-3-phosphate dehydrogenase [NAD(+)] to synthesize sn-glycerol 3-phosphate. Second, the mitochondrial outer membrane enzyme glycerol-3-phosphate acyltransferase esterifies an acyl-group to the sn-1 position of sn-glycerol 3-phosphate to form 1-acyl-sn-glycerol 3-phosphate (lysophosphatidic acid or LPA). Third, the enzyme 1-acyl-sn-glycerol-3-phosphate acyltransferase converts LPA into phosphatidic acid (PA or 1,2-diacyl-sn-glycerol 3-phosphate) by esterifying an acyl-group to the sn-2 position of the glycerol backbone. PA is then transferred to the inner mitochondrial membrane to continue cardiolipin synthesis. Fourth, magnesium-dependent phosphatidate cytidylyltransferase catalyzes the conversion of PA into CDP-diacylglycerol. Fifth, CDP-diacylglycerol--glycerol-3-phosphate 3-phosphatidyltransferase synthesizes phosphatidylglycerophosphate (PGP). Sixth, phosphatidylglycerophosphatase and protein-tyrosine phosphatase dephosphorylates PGP to form phosphatidylglycerol (PG). Last, cardiolipin synthase catalyzes the synthesis of cardiolipin by transferring a phosphatidyl group from a second CDP-diacylglycerol to PG. It requires a divalent metal cation cofactor.

## Reactions
1. NADH + Dihydroxyacetone phosphate + Hydrogen Ion => NAD + Glycerol 3-phosphate; enzyme: Glycerol-3-phosphate dehydrogenase [NAD(+)], cytoplasmic (Gpdh)
2. Tetradecanoyl-CoA + Glycerol 3-phosphate => Coenzyme A + LPA(14:0/0:0); enzyme: BcDNA.GH07066 (mino)
3. Pentadecanoyl-CoA + LPA(14:0/0:0) => Coenzyme A + PA(14:0/15:0); enzyme: 1-acyl-sn-glycerol-3-phosphate acyltransferase (Agpat1)
4. Transport: PA(14:0/15:0) [Mitochondrial Outer Membrane] => PA(14:0/15:0) [Mitochondrial Inner Membrane]
5. Cytidine triphosphate + PA(14:0/15:0) => CDP-DG(14:0/15:0) + Pyrophosphate; enzyme: Phosphatidate cytidylyltransferase (CdsA-RA); EC 2.7.7.41
6. CDP-DG(14:0/15:0) + Glycerol 3-phosphate => Cytidine monophosphate + PGP(14:0/15:0); enzyme: CDP-diacylglycerol--glycerol-3-phosphate 3-phosphatidyltransferase (PL D); EC 2.7.8.5
7. Water + PGP(14:0/15:0) => PG(14:0/15:0) + Phosphate; enzyme: Phosphatidylglycerophosphatase and protein-tyrosine phosphatase 1 (PTPMT1)
8. PG(14:0/15:0) + CDP-DG(18:1(9Z)/18:1(11Z)) => Cytidine monophosphate + CL(14:0/15:0/18:1(9Z)/18:1(11Z)); enzyme: Probable cardiolipin synthase (CMP-forming) (CLS)

## Linked pathways
Glycolysis via Dihydroxyacetone phosphate

## Proteins
Phosphatidate cytidylyltransferase (CdsA-RA, B6IDT4); BcDNA.GH07066 (mino, Q9Y137); 1-acyl-sn-glycerol-3-phosphate acyltransferase (Agpat1, Q9VYJ4); Glycerol-3-phosphate dehydrogenase [NAD(+)], cytoplasmic (Gpdh, Q9VML0); CDP-diacylglycerol--glycerol-3-phosphate 3-phosphatidyltransferase (PL D, Q9VE36); Phosphatidylglycerophosphatase and protein-tyrosine phosphatase 1 (PTPMT1, Q9VCI6); Probable cardiolipin synthase (CMP-forming) (CLS, Q9VBN4)

## Metabolites
CDP-DG(14:0/15:0); CDP-DG(18:1(9Z)/18:1(11Z)); CL(14:0/15:0/18:1(9Z)/18:1(11Z)); Coenzyme A; Cytidine monophosphate; Cytidine triphosphate; Dihydroxyacetone phosphate; Glycerol 3-phosphate; Hydrogen Ion; LPA(14:0/0:0); NAD; NADH; PA(14:0/15:0); PG(14:0/15:0); PGP(14:0/15:0); Pentadecanoyl-CoA; Phosphate; Pyrophosphate; Tetradecanoyl-CoA; Water

## References
PMID 21676256, PMID 22409430, PMID 21985965, PMID 10731132, PMID 12537568, PMID 12537572